Leukotriene metabolism in Homo sapiens (part 1 of 2)
Subsystem of blankName (saracardoso/Metabolic_Models), a genome-scale metabolic model of Homo sapiens. It holds 169 reactions and 205 genes.

- H+ + leukotriene C4 -> 5-L-gamma-glutamyl + LTD4 in the extracellular. MAR01084 (EC 2.3.2.2), encoded by GGT5 or GGT1 or GGTLC2 or GGT7 or GGT2P or GGTLC1 or GGT6. PMID 6122208. MetaNetX MNXR113275. Closed in the default model.
- H2O + LTD4 -> glycine + leukotriene E4 in the extracellular. MAR01085 (EC 3.4.13.19), encoded by DPEP1 or DPEP3 or DPEP2. PMID 3563417, 6293969. KEGG R05055; MetaNetX MNXR109294. Closed in the default model.
- CoA + H+ + N-acetyl-LTE4 <-> acetyl-CoA + leukotriene E4 in the cytosol. MAR01088 (EC 2.3.1.-), encoded by ZDHHC6 or HHAT or LPCAT2 or NAT14 or SH3GLB1 or ZDHHC8 or PNPLA3 or NAA10 or PORCN or ZDHHC15 or PLA2G15 or ZDHHC2 or YKT6 or NAT9 or NAA40 or LPCAT3 or NAA50 or NAA60 or LPGAT1 or MBOAT7 or PLAAT2 or NAT10 or ZDHHC4 or ESCO1 or MBOAT2 or NAT8 or LIPT1 or LPCAT1 or ZDHHC7 or ZDHHC5 or ZDHHC1 or ZDHHC12 or ZDHHC3 or ZDHHC19 or NAT16 or ZDHHC16 or ESCO2 or MBOAT1 or LCLAT1 or NAA20 or ZDHHC24 or ZDHHC14 or ZDHHC21 or LPCAT4 or ZDHHC13 or ZDHHC22 or MBOAT4 or ZDHHC20 or DGAT2L6 or ZDHHC23 or SATL1 or ZDHHC17 or ZDHHC9 or ZDHHC11 or GLYATL3 or ZDHHC18 or ZDHHC11B or NAA80. PMID 9870464, 9755286, 10833489, 9526099. MetaNetX MNXR103657.
- H+ + leukotriene E4 -> 11-trans-LTE4 in the cytosol. MAR01087, no gene assigned.
- CoA + H+ + N-acetyl-LTE4 <-> acetyl-CoA + leukotriene E4 in the nucleus. MAR01091 (EC 2.3.1.-), encoded by ZDHHC6 or HHAT or LPCAT2 or NAT14 or SH3GLB1 or ZDHHC8 or PNPLA3 or NAA10 or PORCN or ZDHHC15 or PLA2G15 or ZDHHC2 or YKT6 or NAT9 or NAA40 or LPCAT3 or NAA50 or NAA60 or LPGAT1 or MBOAT7 or PLAAT2 or NAT10 or ZDHHC4 or ESCO1 or MBOAT2 or NAT8 or LIPT1 or LPCAT1 or ZDHHC7 or ZDHHC5 or ZDHHC1 or ZDHHC12 or ZDHHC3 or ZDHHC19 or NAT16 or ZDHHC16 or ESCO2 or MBOAT1 or LCLAT1 or NAA20 or ZDHHC24 or ZDHHC14 or ZDHHC21 or LPCAT4 or ZDHHC13 or ZDHHC22 or MBOAT4 or ZDHHC20 or DGAT2L6 or ZDHHC23 or SATL1 or ZDHHC17 or ZDHHC9 or ZDHHC11 or GLYATL3 or ZDHHC18 or ZDHHC11B or NAA80. PMID 9870464, 9755286, 10833489, 9526099. MetaNetX MNXR103657.
- 5,6-epoxytetraene + H2O + NADP+ <-> H+ + leukotriene A4 + NADPH + O2 in the cytosol. MAR01093 (EC 1.13.11.31, 1.13.11.34), encoded by ALOX5 or ALOX12. PMID 10224163, 9870464, 11323741. MetaNetX MNXR103781.
- H2O + leukotriene A4 -> leukotriene B4 in the cytosol. MAR01080 (EC 3.3.2.6, 3.4.11.6), encoded by LTA4H or RNPEP. PMID 6490615, 2995393. Rhea 22325, 22324; KEGG R03057; MetaNetX MNXR107919.
- leukotriene B4 + NAD+ -> 12-keto-LTB4 + H+ + NADH in the cytosol. MAR01100 (EC 1.1.1.184), encoded by DHRS4 or CBR1 or CBR3. PMID 9862787, 11368003, 9799565. KEGG R03863; MetaNetX MNXR103764, MNXR108484.
- 12-keto-LTB4 + H+ + NADPH + O2 -> 12-oxo-20-hydroxy-LTB4 + H2O + NADP+ in the cytosol. MAR01107 (EC 1.14.13.30), encoded by CYP4F11 or CYP4F22 or CYP4F2 or CYP4F8 or CYP4F3. PMID 9799565, 9862787, 11368003. MetaNetX MNXR103772.
- 12-oxo-20-hydroxy-LTB4 + H+ + NADPH + O2 -> 12-oxo-20-dihydroxy-LTB4 + H2O + NADP+ in the cytosol. MAR01109 (EC 1.14.13.30), encoded by CYP4F11 or CYP4F22 or CYP4F2 or CYP4F8 or CYP4F3. PMID 9799565, 9862787, 11368003. MetaNetX MNXR103773.
- 12-oxo-20-dihydroxy-LTB4 + H+ + NADPH + O2 -> 12-oxo-20-trihydroxy-LTB4 + H2O + NADP+ in the cytosol. MAR01111 (EC 1.14.13.30), encoded by CYP4F11 or CYP4F22 or CYP4F2 or CYP4F8 or CYP4F3. PMID 9799565, 9862787, 11368003. MetaNetX MNXR103774.
- 12-oxo-20-carboxy-LTB4 + H+ + H2O <-> 12-oxo-20-trihydroxy-LTB4 in the cytosol. MAR01114, no gene assigned. PMID 9799565, 9862787, 11368003. MetaNetX MNXR103776.
- 12,20-dioxo-LTB4 + H2O <-> 12-oxo-20-dihydroxy-LTB4 in the cytosol. MAR01113, no gene assigned. PMID 9799565, 9862787, 11368003. MetaNetX MNXR103775.
- 12-keto-LTB4 + GSH <-> 12-oxo-c-LTB3 in the cytosol. MAR01119 (EC 2.5.1.18), encoded by MGST1 or GSTO2 or GSTP1 or MGST2 or GSTT2 or GSTZ1 or GSTT2B or GSTM1 or GSTM5 or GSTM3 or MGST3 or PTGES or GSTO1 or HPGDS or GSTM4 or GSTA4 or GSTA3 or GSTA5 or GSTK1 or GSTM2 or GSTA1 or GSTA2. PMID 8244977. MetaNetX MNXR103551.
- 10,11-dihydro-12R-hydroxy-LTC4 + NADP+ <-> 12-oxo-c-LTB3 + H+ + NADPH in the cytosol. MAR01123 (EC 1.1.1.184), encoded by DHRS4 or CBR1 or CBR3. PMID 8244977. MetaNetX MNXR103552.
- 12-keto-LTB4 + H+ + NADH -> 10,11-dihydro-12-oxo-LTB4 + NAD+ in the cytosol. MAR01228 (EC 1.3.1.-), encoded by PTGR1 or HSD17B12 or TECRL. PMID 9862787, 8244977. MetaNetX MNXR103897. Closed in the default model.
- 10,11-dihydro-12-oxo-LTB4 + H+ + NADPH -> 10,11-dihydro-LTB4 + NADP+ in the cytosol. MAR01231 (EC 1.1.1.184), encoded by DHRS4 or CBR1 or CBR3. PMID 9862787, 8244977. MetaNetX MNXR103900.
- 10,11-dihydro-LTB4 + H+ + NADPH + O2 -> 20-OH-10,11-dihydro-LTB4 + H2O + NADP+ in the cytosol. MAR01234 (EC 1.14.13.30), encoded by CYP4F11 or CYP4F22 or CYP4F2 or CYP4F8 or CYP4F3. PMID 9862787, 8244977. MetaNetX MNXR103902.
- 20-OH-10,11-dihydro-LTB4 + H+ + NADPH + O2 -> 10,11-dihydro-20-dihydroxy-LTB4 + H2O + NADP+ in the cytosol. MAR01236 (EC 1.14.13.30), encoded by CYP4F11 or CYP4F22 or CYP4F2 or CYP4F8 or CYP4F3. PMID 9862787, 8244977. MetaNetX MNXR103904.
- 10,11-dihydro-20-dihydroxy-LTB4 + H+ + NADPH + O2 -> 10,11-dihydro-20-trihydroxy-LTB4 + H2O + NADP+ in the cytosol. MAR01238 (EC 1.14.13.30), encoded by CYP4F11 or CYP4F22 or CYP4F2 or CYP4F8 or CYP4F3. PMID 9862787, 8244977. MetaNetX MNXR103903.
- 10,11-dihydro-20-trihydroxy-LTB4 <-> 20-COOH-10,11-dihydro-LTB4 + H+ + H2O in the cytosol. MAR01241, no gene assigned. MetaNetX MNXR103905.
- 20-COOH-10,11-dihydro-LTB4 + NADP+ -> 20-COOH-LTB4 + H+ + NADPH in the cytosol. MAR01244 (EC 1.1.1.184), encoded by DHRS4 or CBR1 or CBR3. PMID 9862787, 8847485. MetaNetX MNXR103987.
- 20-COOH-LTB4 + 2 H+ + NADH <-> 20-oxo-LTB4 + H2O + NAD+ in the cytosol. MAR01132 (EC 1.2.1.3), encoded by ALDH3A2 or ALDH2 or ALDH1B1 or ALDH9A1 or ALDH7A1. PMID 9799565, 9862787, 11368003. MetaNetX MNXR103766.
- 20-OH-LTB4 + NAD+ <-> 20-oxo-LTB4 + H+ + NADH in the cytosol. MAR01129 (EC 1.1.1.1), encoded by ADHFE1 or ADH6 or ADH1A or ADH7 or ADH1B or ADH5 or ADH4 or ADH1C. PMID 9862787, 11368003, 9799565. MetaNetX MNXR103765.
- 20-COOH-LTB4 + ATP + CoA -> 20-CoA-20-oxo-LTB4 + AMP + PPi in the cytosol. MAR01248 (EC 6.2.1.3), encoded by ACSL4 or ACSBG1 or ACSL3 or ACSBG2 or SLC27A2 or ACSL1 or ACSL6 or ACSL5 or MEIKIN. PMID 9784915. MetaNetX MNXR103965. Closed in the default model.
- 10,11-dihydro-12-epi-LTB4 + NADP+ <-> 10,11-dihydro-12-oxo-LTB4 + H+ + NADPH in the cytosol. MAR01280 (EC 1.1.1.184), encoded by DHRS4 or CBR1 or CBR3.
- H+ + leukotriene B4 + NADPH + O2 -> 20-OH-LTB4 + H2O + NADP+ in the cytosol. MAR01126 (EC 1.14.13.30), encoded by CYP4F11 or CYP4F22 or CYP4F2 or CYP4F8 or CYP4F3. KEGG R03866; MetaNetX MNXR108486.
- 20-OH-LTB4 + H+ + NADPH + O2 -> 20-dihydroxy-LTB4 + H2O + NADP+ in the cytosol. MAR01137 (EC 1.14.13.30), encoded by CYP4F11 or CYP4F22 or CYP4F2 or CYP4F8 or CYP4F3. PMID 9799565, 9862787, 11368003. KEGG R03866; MetaNetX MNXR103768.
- 20-dihydroxy-LTB4 + H+ + NADPH + O2 -> 20-trihydroxy-LTB4 + H2O + NADP+ in the cytosol. MAR01139 (EC 1.14.13.30), encoded by CYP4F11 or CYP4F22 or CYP4F2 or CYP4F8 or CYP4F3. PMID 9799565, 9862787, 11368003. MetaNetX MNXR103769.
- GSH + leukotriene A4 -> leukotriene C4 in the cytosol. MAR01081 (EC 4.4.1.20), encoded by LTC4S. PMID 8052639, 7937884. Rhea 17619, 17617; KEGG R03059; MetaNetX MNXR101248.
- H2O + leukotriene C4 -> glutamate + LTD4 in the cytosol. MAR04796 (EC 2.3.2.2), encoded by GGT5 or GGT1 or GGTLC2 or GGT7 or GGT2P or GGT6 or GGTLC3. PMID 1968061. KEGG R09875; MetaNetX MNXR100134, MNXR108487. Closed in the default model.
- H2O + leukotriene A4 -> 12-epi-LTB4 in the cytosol. MAR01092, no gene assigned.
- H+ + leukotriene A4 + NADPH + O2 -> 5,6-epoxytetraene + H2O + NADP+ in the nucleus. MAR01096 (EC 1.13.11.31, 1.13.11.34), encoded by ALOX5 or ALOX12. PMID 10224163, 9870464, 11323741. MetaNetX MNXR103781.
- 13,14-dihydro-15-oxo-lipoxin A4 + NADP+ <-> 15-oxo-lipoxin A4 + H+ + NADPH in the cytosol. MAR01098 (EC 1.1.1.-), encoded by HSD17B14 or HSD3B7 or DHRS2 or HTATIP2 or RDH10 or MDH1B or RDH12 or CBR4 or CTBP1 or RDH13 or BDH2 or HSD11B1L or SDR9C7 or SDR16C5 or HSD11B2 or SDR42E2 or SDR42E1 or WWOX or AKR1C1 or ADH5 or AKR1B10 or HSD17B11 or AKR1C4 or HSD17B8 or AKR1B15 or RDH14. PMID 10837478. MetaNetX MNXR103587.
- 15-oxo-lipoxin A4 + H+ + NADH <-> lipoxin A4 + NAD+ in the cytosol. MAR01097 (EC 1.1.1.141), encoded by HPGD.
- 13,14-dihydro-15-oxo-lipoxin A4 + H+ + NADPH <-> 13,14-dihydro-lipoxin A4 + NADP+ in the cytosol. MAR01099 (EC 1.1.1.141), encoded by HPGD.
- leukotriene B4 + NAD+ -> 12-keto-LTB4 + H+ + NADH in the mitochondria. MAR01101 (EC 1.1.1.184), encoded by DHRS4 or CBR1 or CBR3. PMID 9862787, 11368003, 9799565. KEGG R03863; MetaNetX MNXR103764, MNXR108484.
- 12-keto-LTB4 + GSH <-> 12-oxo-c-LTB3 in the mitochondria. MAR01120 (EC 2.5.1.18), encoded by MGST1 or GSTO2 or GSTP1 or MGST2 or GSTT2 or GSTZ1 or GSTT2B or GSTM1 or GSTM5 or GSTM3 or MGST3 or PTGES or GSTO1 or HPGDS or GSTM4 or GSTA4 or GSTA3 or GSTA5 or GSTK1 or GSTM2 or GSTA1 or GSTA2. PMID 8244977. MetaNetX MNXR103551.
- 10,11-dihydro-12R-hydroxy-LTC4 + NADP+ <-> 12-oxo-c-LTB3 + H+ + NADPH in the mitochondria. MAR01124 (EC 1.1.1.184), encoded by DHRS4 or CBR1 or CBR3. PMID 8244977. MetaNetX MNXR103552.
- 12-keto-LTB4 + H+ + NADH -> 10,11-dihydro-12-oxo-LTB4 + NAD+ in the mitochondria. MAR01229 (EC 1.3.1.-), encoded by PTGR1 or HSD17B12 or TECRL. PMID 9862787, 8244977. MetaNetX MNXR103898. Closed in the default model.
- 10,11-dihydro-12-oxo-LTB4 + H+ + NADPH -> 10,11-dihydro-LTB4 + NADP+ in the mitochondria. MAR01232 (EC 1.1.1.184), encoded by DHRS4 or CBR1 or CBR3. PMID 9862787, 8244977. MetaNetX MNXR103901.
- 10,11-dihydro-LTB4-CoA + AMP + PPi <-> 10,11-dihydro-LTB4 + ATP + CoA in the mitochondria. MAR01264 (EC 6.2.1.3), encoded by ACSL4 or ACSBG1 or ACSL3 or ACSBG2 or SLC27A2 or ACSL1 or ACSL6 or ACSL5 or MEIKIN. PMID 9784915. MetaNetX MNXR103911.
- 10,11-dihydro-12-epi-LTB4 + NADP+ <-> 10,11-dihydro-12-oxo-LTB4 + H+ + NADPH in the mitochondria. MAR01281 (EC 1.1.1.184), encoded by DHRS4 or CBR1 or CBR3.
- leukotriene B4 + NADP+ -> 12-keto-LTB4 + H+ + NADPH in the mitochondria. MAR01102 (EC 1.1.1.184), encoded by DHRS4 or CBR1 or CBR3. PMID 7929234, 1326548. KEGG R03864; MetaNetX MNXR103916, MNXR108485.
- leukotriene B4 + NAD+ -> 12-keto-LTB4 + H+ + NADH in the endoplasmic reticulum. MAR01103 (EC 1.1.1.184), encoded by DHRS4 or CBR1 or CBR3. PMID 9862787, 11368003, 9799565. KEGG R03863; MetaNetX MNXR103764, MNXR108484.
- 12-keto-LTB4 + H+ + NADPH + O2 -> 12-oxo-20-hydroxy-LTB4 + H2O + NADP+ in the endoplasmic reticulum. MAR01108 (EC 1.14.13.30), encoded by CYP4F11 or CYP4F22 or CYP4F2 or CYP4F8 or CYP4F3. PMID 9799565, 9862787, 11368003. MetaNetX MNXR103772.
- 12-oxo-20-hydroxy-LTB4 + H+ + NADPH + O2 -> 12-oxo-20-dihydroxy-LTB4 + H2O + NADP+ in the endoplasmic reticulum. MAR01110 (EC 1.14.13.30), encoded by CYP4F11 or CYP4F22 or CYP4F2 or CYP4F8 or CYP4F3. PMID 9799565, 9862787, 11368003. MetaNetX MNXR103773.
- 12-oxo-20-dihydroxy-LTB4 + H+ + NADPH + O2 -> 12-oxo-20-trihydroxy-LTB4 + H2O + NADP+ in the endoplasmic reticulum. MAR01112 (EC 1.14.13.30), encoded by CYP4F11 or CYP4F22 or CYP4F2 or CYP4F8 or CYP4F3. PMID 9799565, 9862787, 11368003. MetaNetX MNXR103774.
- 12-oxo-20-carboxy-LTB4 + H+ + H2O <-> 12-oxo-20-trihydroxy-LTB4 in the endoplasmic reticulum. MAR01115, no gene assigned. PMID 9799565, 9862787, 11368003.
- 12-keto-LTB4 + GSH <-> 12-oxo-c-LTB3 in the endoplasmic reticulum. MAR01121 (EC 2.5.1.18), encoded by MGST1 or GSTO2 or GSTP1 or MGST2 or GSTT2 or GSTZ1 or GSTT2B or GSTM1 or GSTM5 or GSTM3 or MGST3 or PTGES or GSTO1 or HPGDS or GSTM4 or GSTA4 or GSTA3 or GSTA5 or GSTK1 or GSTM2 or GSTA1 or GSTA2. PMID 8244977. MetaNetX MNXR103551.
- leukotriene B4 + NADP+ -> 12-keto-LTB4 + H+ + NADPH in the peroxisome. MAR01105 (EC 1.1.1.184), encoded by DHRS4 or CBR1 or CBR3. PMID 7929234, 1326548. KEGG R03864; MetaNetX MNXR103916, MNXR108485.
- 12-keto-LTB4 + GSH <-> 12-oxo-c-LTB3 in the peroxisome. MAR01122 (EC 2.5.1.18), encoded by MGST1 or GSTO2 or GSTP1 or MGST2 or GSTT2 or GSTZ1 or GSTT2B or GSTM1 or GSTM5 or GSTM3 or MGST3 or PTGES or GSTO1 or HPGDS or GSTM4 or GSTA4 or GSTA3 or GSTA5 or GSTK1 or GSTM2 or GSTA1 or GSTA2. PMID 8244977. MetaNetX MNXR103551.
- 10,11-dihydro-12R-hydroxy-LTC4 + NADP+ <-> 12-oxo-c-LTB3 + H+ + NADPH in the peroxisome. MAR01125 (EC 1.1.1.184), encoded by DHRS4 or CBR1 or CBR3. PMID 8244977. MetaNetX MNXR103552.
- 12-keto-LTB4 + H+ + NADH -> 10,11-dihydro-12-oxo-LTB4 + NAD+ in the peroxisome. MAR01230 (EC 1.3.1.-), encoded by PTGR1 or HSD17B12 or TECRL. PMID 9862787, 8244977. MetaNetX MNXR103898.
- 10,11-dihydro-12-oxo-LTB4 + H+ + NADPH -> 10,11-dihydro-LTB4 + NADP+ in the peroxisome. MAR01233 (EC 1.1.1.184), encoded by DHRS4 or CBR1 or CBR3. PMID 9862787, 8244977. MetaNetX MNXR103901.
- 10,11-dihydro-LTB4-CoA + AMP + PPi <-> 10,11-dihydro-LTB4 + ATP + CoA in the peroxisome. MAR01266 (EC 6.2.1.3), encoded by ACSL4 or ACSBG1 or ACSL3 or ACSBG2 or SLC27A2 or ACSL1 or ACSL6 or ACSL5 or MEIKIN. PMID 9784915. MetaNetX MNXR103911.
- 10,11-dihydro-12-epi-LTB4 + NADP+ <-> 10,11-dihydro-12-oxo-LTB4 + H+ + NADPH in the peroxisome. MAR01282 (EC 1.1.1.184), encoded by DHRS4 or CBR1 or CBR3.
- leukotriene B4 + NAD+ -> 12-keto-LTB4 + H+ + NADH in the peroxisome. MAR01106 (EC 1.1.1.184), encoded by DHRS4 or CBR1 or CBR3. PMID 9862787, 11368003, 9799565. KEGG R03863; MetaNetX MNXR103764, MNXR108484.
- 12-oxo-10,11-dihydro-20-COOH-LTB4 + NADP+ <-> 12-oxo-20-carboxy-LTB4 + H+ + NADPH in the cytosol. MAR01116 (EC 1.1.1.184), encoded by DHRS4 or CBR1 or CBR3. PMID 8244977, 9862787. MetaNetX MNXR103986.
- 12-oxo-10,11-dihydro-20-COOH-LTB4 + NADP+ <-> 12-oxo-20-carboxy-LTB4 + H+ + NADPH in the endoplasmic reticulum. MAR01117 (EC 1.1.1.184), encoded by DHRS4 or CBR1 or CBR3. PMID 8244977, 9862787. MetaNetX MNXR103986.
- H+ + leukotriene B4 + NADPH + O2 -> 20-OH-LTB4 + H2O + NADP+ in the mitochondria. MAR01127 (EC 1.14.13.30), encoded by CYP4F11 or CYP4F22 or CYP4F2 or CYP4F8 or CYP4F3. KEGG R03866; MetaNetX MNXR108486.
- 20-OH-LTB4 + NAD+ <-> 20-oxo-LTB4 + H+ + NADH in the mitochondria. MAR01130 (EC 1.1.1.1), encoded by ADHFE1 or ADH6 or ADH1A or ADH7 or ADH1B or ADH5 or ADH4 or ADH1C. PMID 9862787, 11368003, 9799565. MetaNetX MNXR103765.
- 20-COOH-LTB4 + 2 H+ + NADH <-> 20-oxo-LTB4 + H2O + NAD+ in the mitochondria. MAR01133 (EC 1.2.1.3), encoded by ALDH3A2 or ALDH2 or ALDH1B1 or ALDH9A1 or ALDH7A1. PMID 9799565, 9862787, 11368003. MetaNetX MNXR103766.
- H+ + leukotriene B4 + NADPH + O2 -> 20-OH-LTB4 + H2O + NADP+ in the endoplasmic reticulum. MAR01128 (EC 1.14.13.30), encoded by CYP4F11 or CYP4F22 or CYP4F2 or CYP4F8 or CYP4F3. KEGG R03866; MetaNetX MNXR108486. Closed in the default model.
- 20-OH-LTB4 + NAD+ <-> 20-oxo-LTB4 + H+ + NADH in the endoplasmic reticulum. MAR01131 (EC 1.1.1.1), encoded by ADHFE1 or ADH6 or ADH1A or ADH7 or ADH1B or ADH5 or ADH4 or ADH1C. PMID 9862787, 11368003, 9799565. MetaNetX MNXR103765.
- 20-COOH-LTB4 + 2 H+ + NADH <-> 20-oxo-LTB4 + H2O + NAD+ in the endoplasmic reticulum. MAR01134 (EC 1.2.1.3), encoded by ALDH3A2 or ALDH2 or ALDH1B1 or ALDH9A1 or ALDH7A1. PMID 9799565, 9862787, 11368003. MetaNetX MNXR103766.
- 20-OH-LTB4 + H+ + NADPH + O2 -> 20-dihydroxy-LTB4 + H2O + NADP+ in the endoplasmic reticulum. MAR01138 (EC 1.14.13.30), encoded by CYP4F11 or CYP4F22 or CYP4F2 or CYP4F8 or CYP4F3. PMID 9799565, 9862787, 11368003. KEGG R03866; MetaNetX MNXR103768. Closed in the default model.
- 20-dihydroxy-LTB4 -> 20-oxo-LTB4 + H2O in the endoplasmic reticulum. MAR01136, no gene assigned. PMID 9799565, 9862787, 11368003. MetaNetX MNXR103771. Closed in the default model.
- 20-dihydroxy-LTB4 + H+ + NADPH + O2 -> 20-trihydroxy-LTB4 + H2O + NADP+ in the endoplasmic reticulum. MAR01140 (EC 1.14.13.30), encoded by CYP4F11 or CYP4F22 or CYP4F2 or CYP4F8 or CYP4F3. PMID 9799565, 9862787, 11368003. MetaNetX MNXR103769. Closed in the default model.
- 20-COOH-LTB4 + H+ + H2O -> 20-trihydroxy-LTB4 in the endoplasmic reticulum. MAR01142, no gene assigned. PMID 9799565, 9862787, 11368003. MetaNetX MNXR103770. Closed in the default model.
- 5-oxo-6-trans-LTB4 + H+ + NADPH <-> 6-trans-LTB4 + NADP+ in the cytosol. MAR01146 (EC 1.1.1.184), encoded by DHRS4 or CBR1 or CBR3. PMID 9694844. MetaNetX MNXR103868.
- 5-oxo-6-trans-LTB4 + H+ + NADPH <-> 6-trans-LTB4 + NADP+ in the mitochondria. MAR01147 (EC 1.1.1.184), encoded by DHRS4 or CBR1 or CBR3. PMID 9694844. MetaNetX MNXR103869.
- 5-oxo-6-trans-LTB4 + H+ + NADPH <-> 6-trans-LTB4 + NADP+ in the peroxisome. MAR01148 (EC 1.1.1.184), encoded by DHRS4 or CBR1 or CBR3. PMID 9694844. MetaNetX MNXR103869.
- 5-oxo-6-trans-LTB4 + H+ + NADPH <-> 6,7-dihydro-5-oxo-LTB4 + NADP+ in the cytosol. MAR01149, encoded by CYP3A43 or CYP2D6 or CYP3A5 or CYP2C18 or CYP2E1 or CYP2J2 or CYP19A1 or CYP1B1 or CYP2C9 or CYP2C8 or CYP1A1 or CYP1A2 or CYP4B1 or CYP2U1 or CYP3A4 or CYP3A7 or CYP2S1 or CYP4F11 or CYP4Z1 or CYP4F12 or CYP4X1 or CYP4F8 or CYP2B6 or CYP2F1 or CYP2A13 or CYP2A7 or CYP2A6 or CYP3A7-CYP3A51P. MetaNetX MNXR103870.
- 6,7-dihydro-5-oxo-LTB4 + H+ + NADPH <-> 6,7-dihydro-LTB4 + NADP+ in the cytosol. MAR01153 (EC 1.14.14.1), encoded by CYP3A43 or CYP2D6 or CYP3A5 or CYP2C18 or CYP2E1 or CYP2J2 or CYP19A1 or CYP1B1 or CYP2C9 or CYP2C8 or CYP1A1 or CYP1A2 or CYP4B1 or CYP2U1 or CYP3A4 or CYP3A7 or CYP2C19 or CYP2S1 or CYP4F11 or CYP4Z1 or CYP4F12 or CYP4X1 or CYP4F8 or CYP2B6 or CYP2F1 or CYP2A13 or CYP2A7 or CYP2A6 or CYP3A7-CYP3A51P. PMID 9694844. MetaNetX MNXR103871.
- 5-oxo-12(R)-hydroxy-eicosa-(8E,10E,14Z)-trienoyl-CoA + AMP + PPi <-> 6,7-dihydro-5-oxo-LTB4 + ATP + CoA in the cytosol. MAR01157 (EC 6.2.1.3), encoded by ACSL4 or ACSBG1 or ACSL3 or ACSBG2 or SLC27A2 or ACSL1 or ACSL6 or ACSL5 or MEIKIN. PMID 9784915. MetaNetX MNXR103873.
- 5-oxo-6-trans-LTB4 + H+ + NADPH <-> 6,7-dihydro-5-oxo-LTB4 + NADP+ in the mitochondria. MAR01150, encoded by CYP3A43 or CYP2D6 or CYP3A5 or CYP2C18 or CYP2E1 or CYP2J2 or CYP19A1 or CYP1B1 or CYP2C9 or CYP2C8 or CYP1A1 or CYP1A2 or CYP4B1 or CYP2U1 or CYP3A4 or CYP3A7 or CYP2S1 or CYP4F11 or CYP4Z1 or CYP4F12 or CYP4X1 or CYP4F8 or CYP2B6 or CYP2F1 or CYP2A13 or CYP2A7 or CYP2A6 or CYP3A7-CYP3A51P. MetaNetX MNXR103870.
- 6,7-dihydro-5-oxo-LTB4 + H+ + NADPH <-> 6,7-dihydro-LTB4 + NADP+ in the mitochondria. MAR01154 (EC 1.14.14.1), encoded by CYP3A43 or CYP2D6 or CYP3A5 or CYP2C18 or CYP2E1 or CYP2J2 or CYP19A1 or CYP1B1 or CYP2C9 or CYP2C8 or CYP1A1 or CYP1A2 or CYP4B1 or CYP2U1 or CYP3A4 or CYP3A7 or CYP2C19 or CYP2S1 or CYP4F11 or CYP4Z1 or CYP4F12 or CYP4X1 or CYP4F8 or CYP2B6 or CYP2F1 or CYP2A13 or CYP2A7 or CYP2A6 or CYP3A7-CYP3A51P. PMID 9694844.
- 5-oxo-6-trans-LTB4 + H+ + NADPH <-> 6,7-dihydro-5-oxo-LTB4 + NADP+ in the endoplasmic reticulum. MAR01151, encoded by CYP3A43 or CYP2D6 or CYP3A5 or CYP2C18 or CYP2E1 or CYP2J2 or CYP19A1 or CYP1B1 or CYP2C9 or CYP2C8 or CYP1A1 or CYP1A2 or CYP4B1 or CYP2U1 or CYP3A4 or CYP3A7 or CYP2S1 or CYP4F11 or CYP4Z1 or CYP4F12 or CYP4X1 or CYP4F8 or CYP2B6 or CYP2F1 or CYP2A13 or CYP2A7 or CYP2A6 or CYP3A7-CYP3A51P. MetaNetX MNXR103870.
- 6,7-dihydro-5-oxo-LTB4 + H+ + NADPH <-> 6,7-dihydro-LTB4 + NADP+ in the endoplasmic reticulum. MAR01155 (EC 1.14.14.1), encoded by CYP3A43 or CYP2D6 or CYP3A5 or CYP2C18 or CYP2E1 or CYP2J2 or CYP19A1 or CYP1B1 or CYP2C9 or CYP2C8 or CYP1A1 or CYP1A2 or CYP4B1 or CYP2U1 or CYP3A4 or CYP3A7 or CYP2C19 or CYP2S1 or CYP4F11 or CYP4Z1 or CYP4F12 or CYP4X1 or CYP4F8 or CYP2B6 or CYP2F1 or CYP2A13 or CYP2A7 or CYP2A6 or CYP3A7-CYP3A51P. PMID 9694844. MetaNetX MNXR103871.
- 5-oxo-12(R)-hydroxy-eicosa-(8E,10E,14Z)-trienoyl-CoA + AMP + PPi <-> 6,7-dihydro-5-oxo-LTB4 + ATP + CoA in the endoplasmic reticulum. MAR01159 (EC 6.2.1.3), encoded by ACSL4 or ACSBG1 or ACSL3 or ACSBG2 or SLC27A2 or ACSL1 or ACSL6 or ACSL5 or MEIKIN. PMID 9784915. MetaNetX MNXR103874.
- 5-oxo-6-trans-LTB4 + H+ + NADPH <-> 6,7-dihydro-5-oxo-LTB4 + NADP+ in the peroxisome. MAR01152, encoded by CYP3A43 or CYP2D6 or CYP3A5 or CYP2C18 or CYP2E1 or CYP2J2 or CYP19A1 or CYP1B1 or CYP2C9 or CYP2C8 or CYP1A1 or CYP1A2 or CYP4B1 or CYP2U1 or CYP3A4 or CYP3A7 or CYP2S1 or CYP4F11 or CYP4Z1 or CYP4F12 or CYP4X1 or CYP4F8 or CYP2B6 or CYP2F1 or CYP2A13 or CYP2A7 or CYP2A6 or CYP3A7-CYP3A51P. MetaNetX MNXR103870.
- 6,7-dihydro-5-oxo-LTB4 + H+ + NADPH <-> 6,7-dihydro-LTB4 + NADP+ in the peroxisome. MAR01156 (EC 1.14.14.1), encoded by CYP3A43 or CYP2D6 or CYP3A5 or CYP2C18 or CYP2E1 or CYP2J2 or CYP19A1 or CYP1B1 or CYP2C9 or CYP2C8 or CYP1A1 or CYP1A2 or CYP4B1 or CYP2U1 or CYP3A4 or CYP3A7 or CYP2C19 or CYP2S1 or CYP4F11 or CYP4Z1 or CYP4F12 or CYP4X1 or CYP4F8 or CYP2B6 or CYP2F1 or CYP2A13 or CYP2A7 or CYP2A6 or CYP3A7-CYP3A51P. PMID 9694844.